newmethylococcus_new (xinlia/BuildGEM): Arginine and proline metabolism
Organism: an organism or community that the file does not name
14 reactions and 10 genes.

reaction | equation | compartment | EC | gene rule | PMID
R09082: carboxynorspermidine carboxy-lyase (norspermidine-forming) | Carboxynorspermidine -> CO2 + Norspermidine | cytoplasm | 4.1.1.96 | MCA2593 | -
R09081: carboxyspermidine carboxy-lyase (spermidine-forming) | Carboxyspermidine -> CO2 + Spermidine | cytoplasm | 4.1.1.96 | MCA2593 | -
R05053: D-aspartate:2-oxoglutarate aminotransferase | L-erythro-4-Hydroxyglutamate + Oxalacetic acid -> D-4-Hydroxy-2-oxoglutarate + D-Aspartic acid | cytoplasm | 2.6.1.21 | MCA0106 | -
R05052: L-erythro-4-hydroxyglutamate:2-oxoglutarate aminotransferase | Oxoglutaric acid; + L-erythro-4-Hydroxyglutamate -> L-Glutamic acid + D-4-Hydroxy-2-oxoglutarate | cytoplasm | 2.6.1.1 | MCA2202 | -
R00667: L-Ornithine:2-oxo-acid aminotransferase | Oxoglutaric acid; + L-Ornithine <-> L-Glutamate gamma-semialdehyde + L-Glutamic acid | cytoplasm | 2.6.1.13 | MCA0809 | -
R00239: ATP:L-glutamate 5-phosphotransferase | ATP + L-Glutamic acid -> Adenosine 5'-diphosphate + L-Glutamate 5-phosphate | cytoplasm | 2.7.2.11 | MCA2249 | -
R03313: L-glutamate-5-semialdehyde:NADP+ 5-oxidoreductase (phosphorylating) | Hydron + Reduced nicotinamide adenine dinucleotide phosphate + L-Glutamate 5-phosphate -> Phosphoric acid + L-Glutamate gamma-semialdehyde + NADP+ | cytoplasm | 1.2.1.41 | MCA1880 | -
R02922: Creatinine iminohydrolase | H2O + Creatinine -> Ammonia + N-Methylimidazolidine-2,4-dione | cytoplasm | 3.5.4.1 | MCA1307 | -
R01251: L-Proline:NADP+ 5-oxidoreductase | NADP+ + 2-Pyrrolidinecarboxylic acid <-> Hydron + 1-Pyrroline-5-carboxylate + Reduced nicotinamide adenine dinucleotide phosphate | cytoplasm | 1.5.1.2 | MCA1535 | -
R03293: trans-4-Hydroxy-L-proline:NADP+ 5-oxidoreductase | Hydron + Reduced nicotinamide adenine dinucleotide phosphate + 3-Hydroxy-L-1-pyrroline-5-carboxylate; -> NADP+ + trans-4-Hydroxy-L-proline | cytoplasm | 1.5.1.2 | MCA1535 | -
R03291: trans-4-Hydroxy-L-proline:NAD+ 5-oxidoreductase | Hydron + Reduced nicotinamide adenine dinucleotide + 3-Hydroxy-L-1-pyrroline-5-carboxylate; -> NAD+ + trans-4-Hydroxy-L-proline | cytoplasm | 1.5.1.2 | MCA1535 | -
R01248: L-Proline:NAD+ 5-oxidoreductase | NAD+ + 2-Pyrrolidinecarboxylic acid <-> Hydron + 1-Pyrroline-5-carboxylate + Reduced nicotinamide adenine dinucleotide | cytoplasm | 1.5.1.2 | MCA1535 | -
R01152: N-Carbamoylputrescine amidohydrolase | H2O + N-Carbamoylputrescine -> CO2 + Ammonia + Butane-1,4-diamine | cytoplasm | 3.5.1.53 | MCA1862 | -
R00566: L-arginine carboxy-lyase (agmatine-forming) | L-Arginine -> CO2 + Agmatine | cytoplasm | 4.1.1.19 | MCA2047 | -

Genes: MCA2593, MCA0106, MCA2202, MCA1880, MCA1535, MCA1307, MCA1862, MCA0809, MCA2047, MCA2249